SRR9205930.asm1 (Gibbons-Lab/2021_microbiome_course_data): Histidine metabolism
Organism: an organism or community that the file does not name
21 reactions and 15 genes.
The model file names no subsystems; reactions are grouped by the subsystem or pathway that their identifiers have in BiGG, VMH, KEGG or MetaCyc, so a group may be only a fragment of its pathway.

reaction | equation | compartment | EC | gene rule | PMID
Allantoate amidinohydrolase  reversible | Allantoate + H2O <-> (-)-Ureidoglycolate + Urea | cytosol | 3.5.3.4 | - | -
N-Formyl-L-glutamate amidohydrolase | N-Formyl-L-glutamate + H2O -> Formate + L-Glutamate + H+ | cytosol | 3.5.1.68 | - | -
Histidinol-phosphate transaminase | L-Glutamate + 3-(Imidazol-4-yl)-2-oxopropyl phosphate -> 2-Oxoglutarate + L-Histidinol phosphate | cytosol | 2.6.1.9 | k141_38_30 | -
Histidinol-phosphatase | H2O + L-Histidinol phosphate -> L-Histidinol + Phosphate | cytosol | 3.1.3.15 | k141_38_31 or k141_60_19 | -
Histidinol dehydrogenase, cytosol | H2O + L-Histidinol + 2 Nicotinamide adenine dinucleotide -> 3 H+ + L-Histidine + 2 Nicotinamide adenine dinucleotide - reduced | cytosol | 1.1.1.23 | k141_38_29 | -
Histidase r | L-Histidine -> Ammonium + Urocanate | cytosol | 4.3.1.3 | k141_33_15 | -
Urocanase | H2O + Urocanate -> 4-Imidazolone-5-propanoate | cytosol | 4.2.1.49 | k141_33_14 | -
4 Imidazolone 5 propanoate propionase | 4-Imidazolone-5-propanoate + H2O -> N-Formimino-L-glutamate | cytosol | - | k141_33_16 | -
N Formimino L glutamate formiminohydrolase | H2O + N-Formimino-L-glutamate -> Formamide + L-Glutamate | cytosol | - | - | -
Imidazolonepropionase | 4-Imidazolone-5-propanoate + H2O -> N-Formimidoyl-L-glutamate | cytosol | 3.5.2.7 | k141_33_16 | -
Formimidoyltransferase cyclodeaminase | N-Formimidoyl-L-glutamate + 5,6,7,8-Tetrahydrofolate -> 5-Formiminotetrahydrofolate + L-Glutamate | cytosol | 2.1.2.5, 4.3.1.4 | k141_33_13 | -
Histidinol dehydrogenase | H2O + L-Histidinol + 2 Nicotinamide adenine dinucleotide -> 3 H+ + L-Histidine + 2 Nicotinamide adenine dinucleotide - reduced | cytosol | 1.1.1.23 | k141_38_29 | -
Histidinol dehydrogenase step (Histidinal forming) | L-Histidinol + Nicotinamide adenine dinucleotide <-> H+ + L-histidinal + Nicotinamide adenine dinucleotide - reduced | cytosol | - | k141_38_29 | -
Histidinol dehydrogenase (histidine forming) | H2O + L-histidinal + Nicotinamide adenine dinucleotide -> 2 H+ + L-Histidine + Nicotinamide adenine dinucleotide - reduced | cytosol | - | k141_38_29 | -
Phosphoribosylpyrophosphate synthetase | ATP + Alpha-D-Ribose 5-phosphate <-> AMP + H+ + 5-Phospho-alpha-D-ribose 1-diphosphate | cytosol | 2.7.6.1 | k141_38_235 | -
ATP phosphoribosyltransferase | ATP + 5-Phospho-alpha-D-ribose 1-diphosphate -> Diphosphate + 1-(5-Phosphoribosyl)-ATP | cytosol | 2.4.2.17 | k141_38_28 | -
Phosphoribosyl-ATP pyrophosphatase | H2O + 1-(5-Phosphoribosyl)-ATP -> H+ + Diphosphate + 1-(5-Phosphoribosyl)-AMP | cytosol | 3.6.1.31 | k141_38_29 or k141_38_35 or k141_60_63 | -
Phosphoribosyl-AMP cyclohydrolase | H2O + 1-(5-Phosphoribosyl)-AMP -> 1-(5-Phosphoribosyl)-5-[(5-phosphoribosylamino)methylideneamino]imidazole-4-carboxamide | cytosol | 3.5.4.19 | k141_38_29 or k141_38_35 | -
1-(5-phosphoribosyl)-5-[(5-phosphoribosylamino)methylideneamino)imidazole-4-carboxamide isomerase | 1-(5-Phosphoribosyl)-5-[(5-phosphoribosylamino)methylideneamino]imidazole-4-carboxamide <-> 5-[(5-phospho-1-deoxyribulos-1-ylamino)methylideneamino]-1-(5-phosphoribosyl)imidazole-4-carboxamide | cytosol | 5.3.1.16 | k141_38_33 or k141_38_34 | -
Imidazole-glycerol-3-phosphate synthase | L-Glutamine + 5-[(5-phospho-1-deoxyribulos-1-ylamino)methylideneamino]-1-(5-phosphoribosyl)imidazole-4-carboxamide -> 5-Amino-1-(5-Phospho-D-ribosyl)imidazole-4-carboxamide + D-erythro-1-(Imidazol-4-yl)glycerol 3-phosphate + L-Glutamate + H+ | cytosol | 2.4.2.-, 4.1.3.- | k141_38_32 or k141_38_34 or (k141_38_32 and k141_38_34) | -
Imidazoleglycerol-phosphate dehydratase | D-erythro-1-(Imidazol-4-yl)glycerol 3-phosphate -> H2O + 3-(Imidazol-4-yl)-2-oxopropyl phosphate | cytosol | 4.2.1.19 | k141_38_31 | -

Genes: k141_33_16, k141_38_28, k141_33_13, k141_38_29, k141_33_15, k141_38_31, k141_60_19, k141_38_30, k141_38_32, k141_38_34, k141_38_35, k141_60_63, k141_38_33, k141_38_235, k141_33_14